resorcinol degradation in an organism or community that the file does not name
Subsystem of GCA_000828055.2 (dienerlab/2026_strain_course), a genome-scale metabolic model of an organism or community that the file does not name. It holds 3 reactions and 16 genes.

reaction | equation | compartment | EC | gene rule | PMID
3-oxoadipate:NAD+ oxidoreductase | H+ + NADH + Maleylacetate -> NAD + 3-Oxoadipate | cytosol | 1.3.1.32 | CP010523_2_1108 or CP010523_2_1277 or CP010523_2_2298 or CP010523_2_2304 or CP010523_2_2598 or CP010523_2_2751 or CP010523_2_2757 or CP010523_2_2806 or CP010523_2_3358 or CP010523_2_3364 or CP010523_2_3783 or CP010523_2_3837 or CP010523_2_4123 or CP010523_2_4450 or CP010523_2_4470 or CP010523_2_4575 | -
3-oxoadipate:NADP+ oxidoreductase | H+ + NADPH + Maleylacetate -> NADP + 3-Oxoadipate | cytosol | 1.3.1.32 | CP010523_2_1108 or CP010523_2_1277 or CP010523_2_2298 or CP010523_2_2304 or CP010523_2_2598 or CP010523_2_2751 or CP010523_2_2757 or CP010523_2_2806 or CP010523_2_3358 or CP010523_2_3364 or CP010523_2_3783 or CP010523_2_3837 or CP010523_2_4123 or CP010523_2_4450 or CP010523_2_4470 or CP010523_2_4575 | -
maleylacetate reductase | H+ + NADH + 5-Methylmaleylacetate -> NAD + 2-Methyl-3-oxoadipate | cytosol | 1.3.1.32 | CP010523_2_1108 or CP010523_2_1277 or CP010523_2_2298 or CP010523_2_2304 or CP010523_2_2598 or CP010523_2_2751 or CP010523_2_2757 or CP010523_2_2806 or CP010523_2_3358 or CP010523_2_3364 or CP010523_2_3783 or CP010523_2_3837 or CP010523_2_4123 or CP010523_2_4450 or CP010523_2_4470 or CP010523_2_4575 | -